Lactobacillus salivarius strain gul2 (Tjmoutinho/Lactobacillus): Steroid biosynthesis
Organism: Ligilactobacillus salivarius
4 reactions and 1 gene.
The model file names no subsystems; reactions are grouped by the subsystem or pathway that their identifiers have in BiGG, VMH, KEGG or MetaCyc, so a group may be only a fragment of its pathway.

1. rxn07312 (rxn07312_c), EC 2.1.1.41
   S-Adenosyl-L-methionine + Cycloartenol <-> S-Adenosyl-homocysteine + H+ + 24-Methylenecycloartanol  (cytosol)
   Genes: 1624__SBML_DOT8SBML_DOT__peg_._270

2. S-Adenosyl-L-methionine:zymosterol C-methyltransferase (rxn03063_c), EC 2.1.1.41
   S-Adenosyl-L-methionine + Zymosterol <-> S-Adenosyl-homocysteine + H+ + Fecosterol  (cytosol)
   Genes: 1624__SBML_DOT8SBML_DOT__peg_._270

3. (S)-2,3-Epoxysqualene mutase (cyclizing, lanosterol-forming) (rxn02290_c), EC 5.4.99.7
   Lanosterol -> Squalene 2,3-oxide  (cytosol)

4. squalene,NADPH:oxygen oxidoreductase (2,3-epoxidizing) (rxn02063_c), EC 1.14.13.132, 1.14.99.7
   H2O + NADP + Squalene 2,3-oxide -> NADPH + O2 + H+ + Supraene  (cytosol)